Vitamin E metabolism in Homo sapiens (part 3 of 3)
Subsystem of ecModel_batch (SysBioChalmers/EnzymeConstrained_humanModels), a genome-scale metabolic model of Homo sapiens. It holds 328 reactions and 28 genes.

218. (No7)
   8.4175e-07 prot_P49753 [extracellular] + pmet_HMR_6484 [mitochondria] => 9-carboxy-alpha-chromanol [mitochondria] + acetyl-CoA [mitochondria] + AMP [mitochondria] + 2 H+ [mitochondria] + H2O2 [mitochondria] + NADH [mitochondria] + PPi [mitochondria]
   Genes: ACOT2

219. (No8)
   4.9017e-08 prot_P30084 [extracellular] + pmet_HMR_6484 [mitochondria] => 9-carboxy-alpha-chromanol [mitochondria] + acetyl-CoA [mitochondria] + AMP [mitochondria] + 2 H+ [mitochondria] + H2O2 [mitochondria] + NADH [mitochondria] + PPi [mitochondria]
   Genes: ECHS1

220. (No9)
   4.6296e-05 prot_Q6PCB7 [extracellular] + pmet_HMR_6484 [mitochondria] => 9-carboxy-alpha-chromanol [mitochondria] + acetyl-CoA [mitochondria] + AMP [mitochondria] + 2 H+ [mitochondria] + H2O2 [mitochondria] + NADH [mitochondria] + PPi [mitochondria]
   Genes: SLC27A1

221. (No10)
   1.4172e-06 prot_P51659 [extracellular] + pmet_HMR_6484 [mitochondria] => 9-carboxy-alpha-chromanol [mitochondria] + acetyl-CoA [mitochondria] + AMP [mitochondria] + 2 H+ [mitochondria] + H2O2 [mitochondria] + NADH [mitochondria] + PPi [mitochondria]
   Genes: HSD17B4

222. (No11)
   1.8769e-05 prot_P55084 [extracellular] + pmet_HMR_6484 [mitochondria] => 9-carboxy-alpha-chromanol [mitochondria] + acetyl-CoA [mitochondria] + AMP [mitochondria] + 2 H+ [mitochondria] + H2O2 [mitochondria] + NADH [mitochondria] + PPi [mitochondria]
   Genes: HADHB

223. (No12)
   1.5288e-07 prot_Q16836 [extracellular] + pmet_HMR_6484 [mitochondria] => 9-carboxy-alpha-chromanol [mitochondria] + acetyl-CoA [mitochondria] + AMP [mitochondria] + 2 H+ [mitochondria] + H2O2 [mitochondria] + NADH [mitochondria] + PPi [mitochondria]
   Genes: HADH

224. (No13)
   0.0095785 prot_O14975 [extracellular] + pmet_HMR_6484 [mitochondria] => 9-carboxy-alpha-chromanol [mitochondria] + acetyl-CoA [mitochondria] + AMP [mitochondria] + 2 H+ [mitochondria] + H2O2 [mitochondria] + NADH [mitochondria] + PPi [mitochondria]
   Genes: SLC27A2

225. (No14)
   4.6296e-05 prot_Q4L235 [extracellular] + pmet_HMR_6484 [mitochondria] => 9-carboxy-alpha-chromanol [mitochondria] + acetyl-CoA [mitochondria] + AMP [mitochondria] + 2 H+ [mitochondria] + H2O2 [mitochondria] + NADH [mitochondria] + PPi [mitochondria]
   Genes: AASDH

226. (No15)
   12.8601 prot_Q15067 [extracellular] + pmet_HMR_6484 [mitochondria] => 9-carboxy-alpha-chromanol [mitochondria] + acetyl-CoA [mitochondria] + AMP [mitochondria] + 2 H+ [mitochondria] + H2O2 [mitochondria] + NADH [mitochondria] + PPi [mitochondria]
   Genes: ACOX1

227. (No16)
   4.6296e-05 prot_Q96CM8 [extracellular] + pmet_HMR_6484 [mitochondria] => 9-carboxy-alpha-chromanol [mitochondria] + acetyl-CoA [mitochondria] + AMP [mitochondria] + 2 H+ [mitochondria] + H2O2 [mitochondria] + NADH [mitochondria] + PPi [mitochondria]
   Genes: ACSF2

228. (No17)
   4.6296e-05 prot_Q6P1M0 [extracellular] + pmet_HMR_6484 [mitochondria] => 9-carboxy-alpha-chromanol [mitochondria] + acetyl-CoA [mitochondria] + AMP [mitochondria] + 2 H+ [mitochondria] + H2O2 [mitochondria] + NADH [mitochondria] + PPi [mitochondria]
   Genes: SLC27A4

229. (No18)
   1.8769e-05 prot_P42765 [extracellular] + pmet_HMR_6484 [mitochondria] => 9-carboxy-alpha-chromanol [mitochondria] + acetyl-CoA [mitochondria] + AMP [mitochondria] + 2 H+ [mitochondria] + H2O2 [mitochondria] + NADH [mitochondria] + PPi [mitochondria]
   Genes: ACAA2

230. (No19)
   4.6296e-05 prot_Q4G176 [extracellular] + pmet_HMR_6484 [mitochondria] => 9-carboxy-alpha-chromanol [mitochondria] + acetyl-CoA [mitochondria] + AMP [mitochondria] + 2 H+ [mitochondria] + H2O2 [mitochondria] + NADH [mitochondria] + PPi [mitochondria]
   Genes: ACSF3

231. (No20)
   8.4175e-07 prot_Q86TX2 [extracellular] + pmet_HMR_6484 [mitochondria] => 9-carboxy-alpha-chromanol [mitochondria] + acetyl-CoA [mitochondria] + AMP [mitochondria] + 2 H+ [mitochondria] + H2O2 [mitochondria] + NADH [mitochondria] + PPi [mitochondria]
   Genes: ACOT1

232. (No21)
   4.5612e-06 prot_Q9UHK6 [extracellular] + pmet_HMR_6484 [mitochondria] => 9-carboxy-alpha-chromanol [mitochondria] + acetyl-CoA [mitochondria] + AMP [mitochondria] + 2 H+ [mitochondria] + H2O2 [mitochondria] + NADH [mitochondria] + PPi [mitochondria]
   Genes: AMACR

233. (No1)
   alpha-tocotrienol [cytosol] + H+ [cytosol] + NADPH [cytosol] + O2 [cytosol] + 0.0006065 prot_Q9HBI6 [extracellular] => 13-hydroxy-alpha-tocotrienol [cytosol] + H2O [cytosol] + NADP+ [cytosol]
   Genes: CYP4F11

234. (No1)
   13-hydroxy-alpha-tocotrienol [cytosol] + H+ [cytosol] + 2 NADPH [cytosol] + 2 O2 [cytosol] + 0.0006065 prot_Q9HBI6 [extracellular] => 13-carboxy-alpha-tocotrienol [cytosol] + 3 H2O [cytosol] + 2 NADP+ [cytosol]
   Genes: CYP4F11

235. (No1)
   alpha-tocotrienol [endoplasmic reticulum] + H+ [endoplasmic reticulum] + NADPH [endoplasmic reticulum] + O2 [endoplasmic reticulum] + 0.0006065 prot_Q9HBI6 [extracellular] => 13-hydroxy-alpha-tocotrienol [endoplasmic reticulum] + H2O [endoplasmic reticulum] + NADP+ [endoplasmic reticulum]
   Genes: CYP4F11

236. (No1)
   13-hydroxy-alpha-tocotrienol [endoplasmic reticulum] + H+ [endoplasmic reticulum] + 2 NADPH [endoplasmic reticulum] + 2 O2 [endoplasmic reticulum] + 0.0006065 prot_Q9HBI6 [extracellular] => 13-carboxy-alpha-tocotrienol [endoplasmic reticulum] + 3 H2O [endoplasmic reticulum] + 2 NADP+ [endoplasmic reticulum]
   Genes: CYP4F11

237. (arm)
   13-carboxy-alpha-tocotrienol + ATP + CoA + 2 H2O + NAD+ => pmet_HMR_6432  (mitochondria)
   Genes: ACAA1 or HSD17B10 or HADHA or ACOX3 or ACOT7 or ACOT8 or ACOT2 or ECHS1 or SLC27A1 or HSD17B4 or HADHB or HADH or SLC27A2 or AASDH or ACOX1 or ACSF2 or SLC27A4 or ACAA2 or ACSF3 or ACOT1 or AMACR

238. (No1)
   1.8769e-05 prot_P09110 [extracellular] + pmet_HMR_6432 [mitochondria] => 11-carboxy-alpha-tocotrienol [mitochondria] + AMP [mitochondria] + 2 H+ [mitochondria] + NADH [mitochondria] + PPi [mitochondria] + propanoyl-CoA [mitochondria]
   Genes: ACAA1

239. (arm)
   11-carboxy-alpha-tocotrienol + ATP + CoA + 2 H2O + NAD+ + O2 => pmet_HMR_6433  (mitochondria)
   Genes: ACAA1 or HSD17B10 or HADHA or ACOX3 or ACOT7 or ACOT8 or DECR1 or ACOT2 or ECHS1 or SLC27A1 or HSD17B4 or HADHB or HADH or SLC27A2 or AASDH or ACOX1 or ACSF2 or SLC27A4 or ACAA2 or ECI1 or ACSF3 or ACOT1 or ECI2 or AMACR or DECR2

240. (No1)
   1.8769e-05 prot_P09110 [extracellular] + pmet_HMR_6433 [mitochondria] => 9-carboxy-alpha-tocotrienol [mitochondria] + acetyl-CoA [mitochondria] + AMP [mitochondria] + 2 H+ [mitochondria] + H2O2 [mitochondria] + NADH [mitochondria] + PPi [mitochondria]
   Genes: ACAA1

241. HMR_6434
   9-carboxy-alpha-tocotrienol + ATP + CoA + 2 H2O + NAD+ => 7-carboxy-alpha-tocotrienol + AMP + 2 H+ + NADH + PPi + propanoyl-CoA  (mitochondria)

242. (arm)
   7-carboxy-alpha-tocotrienol + ATP + CoA + 2 H2O + O2 => pmet_HMR_6435  (mitochondria)
   Genes: ACAA1 or HSD17B10 or HADHA or ACOX3 or ACOT7 or ACOT8 or DECR1 or ACOT2 or ECHS1 or SLC27A1 or HSD17B4 or HADHB or HADH or SLC27A2 or AASDH or ACOX1 or ACSF2 or SLC27A4 or ACAA2 or ECI1 or ACSF3 or ACOT1 or ECI2 or AMACR or DECR2

243. (No1)
   1.8769e-05 prot_P09110 [extracellular] + pmet_HMR_6435 [mitochondria] => 5-carboxy-alpha-chromanol [mitochondria] + acetyl-CoA [mitochondria] + AMP [mitochondria] + H+ [mitochondria] + H2O2 [mitochondria] + PPi [mitochondria]
   Genes: ACAA1

244. (No2)
   1.5288e-07 prot_Q99714 [extracellular] + pmet_HMR_6435 [mitochondria] => 5-carboxy-alpha-chromanol [mitochondria] + acetyl-CoA [mitochondria] + AMP [mitochondria] + H+ [mitochondria] + H2O2 [mitochondria] + PPi [mitochondria]
   Genes: HSD17B10

245. (No3)
   2.3837e-06 prot_P40939 [extracellular] + pmet_HMR_6435 [mitochondria] => 5-carboxy-alpha-chromanol [mitochondria] + acetyl-CoA [mitochondria] + AMP [mitochondria] + H+ [mitochondria] + H2O2 [mitochondria] + PPi [mitochondria]
   Genes: HADHA

246. (No4)
   12.8601 prot_O15254 [extracellular] + pmet_HMR_6435 [mitochondria] => 5-carboxy-alpha-chromanol [mitochondria] + acetyl-CoA [mitochondria] + AMP [mitochondria] + H+ [mitochondria] + H2O2 [mitochondria] + PPi [mitochondria]
   Genes: ACOX3

247. (No5)
   8.4175e-07 prot_O00154 [extracellular] + pmet_HMR_6435 [mitochondria] => 5-carboxy-alpha-chromanol [mitochondria] + acetyl-CoA [mitochondria] + AMP [mitochondria] + H+ [mitochondria] + H2O2 [mitochondria] + PPi [mitochondria]
   Genes: ACOT7

248. (No6)
   1.5964e-07 prot_O14734 [extracellular] + pmet_HMR_6435 [mitochondria] => 5-carboxy-alpha-chromanol [mitochondria] + acetyl-CoA [mitochondria] + AMP [mitochondria] + H+ [mitochondria] + H2O2 [mitochondria] + PPi [mitochondria]
   Genes: ACOT8

249. (No7)
   6.4094e-05 prot_Q16698 [extracellular] + pmet_HMR_6435 [mitochondria] => 5-carboxy-alpha-chromanol [mitochondria] + acetyl-CoA [mitochondria] + AMP [mitochondria] + H+ [mitochondria] + H2O2 [mitochondria] + PPi [mitochondria]
   Genes: DECR1

250. (No8)
   8.4175e-07 prot_P49753 [extracellular] + pmet_HMR_6435 [mitochondria] => 5-carboxy-alpha-chromanol [mitochondria] + acetyl-CoA [mitochondria] + AMP [mitochondria] + H+ [mitochondria] + H2O2 [mitochondria] + PPi [mitochondria]
   Genes: ACOT2

251. (No9)
   4.9017e-08 prot_P30084 [extracellular] + pmet_HMR_6435 [mitochondria] => 5-carboxy-alpha-chromanol [mitochondria] + acetyl-CoA [mitochondria] + AMP [mitochondria] + H+ [mitochondria] + H2O2 [mitochondria] + PPi [mitochondria]
   Genes: ECHS1

252. (No10)
   4.6296e-05 prot_Q6PCB7 [extracellular] + pmet_HMR_6435 [mitochondria] => 5-carboxy-alpha-chromanol [mitochondria] + acetyl-CoA [mitochondria] + AMP [mitochondria] + H+ [mitochondria] + H2O2 [mitochondria] + PPi [mitochondria]
   Genes: SLC27A1

253. (No11)
   3.858e-09 prot_P51659 [extracellular] + pmet_HMR_6435 [mitochondria] => 5-carboxy-alpha-chromanol [mitochondria] + acetyl-CoA [mitochondria] + AMP [mitochondria] + H+ [mitochondria] + H2O2 [mitochondria] + PPi [mitochondria]
   Genes: HSD17B4

254. (No12)
   1.8769e-05 prot_P55084 [extracellular] + pmet_HMR_6435 [mitochondria] => 5-carboxy-alpha-chromanol [mitochondria] + acetyl-CoA [mitochondria] + AMP [mitochondria] + H+ [mitochondria] + H2O2 [mitochondria] + PPi [mitochondria]
   Genes: HADHB

255. (No13)
   1.5288e-07 prot_Q16836 [extracellular] + pmet_HMR_6435 [mitochondria] => 5-carboxy-alpha-chromanol [mitochondria] + acetyl-CoA [mitochondria] + AMP [mitochondria] + H+ [mitochondria] + H2O2 [mitochondria] + PPi [mitochondria]
   Genes: HADH

256. (No14)
   0.0095785 prot_O14975 [extracellular] + pmet_HMR_6435 [mitochondria] => 5-carboxy-alpha-chromanol [mitochondria] + acetyl-CoA [mitochondria] + AMP [mitochondria] + H+ [mitochondria] + H2O2 [mitochondria] + PPi [mitochondria]
   Genes: SLC27A2

257. (No15)
   4.6296e-05 prot_Q4L235 [extracellular] + pmet_HMR_6435 [mitochondria] => 5-carboxy-alpha-chromanol [mitochondria] + acetyl-CoA [mitochondria] + AMP [mitochondria] + H+ [mitochondria] + H2O2 [mitochondria] + PPi [mitochondria]
   Genes: AASDH

258. (No16)
   12.8601 prot_Q15067 [extracellular] + pmet_HMR_6435 [mitochondria] => 5-carboxy-alpha-chromanol [mitochondria] + acetyl-CoA [mitochondria] + AMP [mitochondria] + H+ [mitochondria] + H2O2 [mitochondria] + PPi [mitochondria]
   Genes: ACOX1

259. (No17)
   4.6296e-05 prot_Q96CM8 [extracellular] + pmet_HMR_6435 [mitochondria] => 5-carboxy-alpha-chromanol [mitochondria] + acetyl-CoA [mitochondria] + AMP [mitochondria] + H+ [mitochondria] + H2O2 [mitochondria] + PPi [mitochondria]
   Genes: ACSF2

260. (No18)
   4.6296e-05 prot_Q6P1M0 [extracellular] + pmet_HMR_6435 [mitochondria] => 5-carboxy-alpha-chromanol [mitochondria] + acetyl-CoA [mitochondria] + AMP [mitochondria] + H+ [mitochondria] + H2O2 [mitochondria] + PPi [mitochondria]
   Genes: SLC27A4

261. (No19)
   1.8769e-05 prot_P42765 [extracellular] + pmet_HMR_6435 [mitochondria] => 5-carboxy-alpha-chromanol [mitochondria] + acetyl-CoA [mitochondria] + AMP [mitochondria] + H+ [mitochondria] + H2O2 [mitochondria] + PPi [mitochondria]
   Genes: ACAA2

262. (No20)
   1.0175e-05 prot_P42126 [extracellular] + pmet_HMR_6435 [mitochondria] => 5-carboxy-alpha-chromanol [mitochondria] + acetyl-CoA [mitochondria] + AMP [mitochondria] + H+ [mitochondria] + H2O2 [mitochondria] + PPi [mitochondria]
   Genes: ECI1

263. (No21)
   4.6296e-05 prot_Q4G176 [extracellular] + pmet_HMR_6435 [mitochondria] => 5-carboxy-alpha-chromanol [mitochondria] + acetyl-CoA [mitochondria] + AMP [mitochondria] + H+ [mitochondria] + H2O2 [mitochondria] + PPi [mitochondria]
   Genes: ACSF3

264. (No22)
   8.4175e-07 prot_Q86TX2 [extracellular] + pmet_HMR_6435 [mitochondria] => 5-carboxy-alpha-chromanol [mitochondria] + acetyl-CoA [mitochondria] + AMP [mitochondria] + H+ [mitochondria] + H2O2 [mitochondria] + PPi [mitochondria]
   Genes: ACOT1

265. (No23)
   1.0175e-05 prot_O75521 [extracellular] + pmet_HMR_6435 [mitochondria] => 5-carboxy-alpha-chromanol [mitochondria] + acetyl-CoA [mitochondria] + AMP [mitochondria] + H+ [mitochondria] + H2O2 [mitochondria] + PPi [mitochondria]
   Genes: ECI2

266. (No24)
   4.5612e-06 prot_Q9UHK6 [extracellular] + pmet_HMR_6435 [mitochondria] => 5-carboxy-alpha-chromanol [mitochondria] + acetyl-CoA [mitochondria] + AMP [mitochondria] + H+ [mitochondria] + H2O2 [mitochondria] + PPi [mitochondria]
   Genes: AMACR

267. (No25)
   6.4094e-05 prot_Q9NUI1 [extracellular] + pmet_HMR_6435 [mitochondria] => 5-carboxy-alpha-chromanol [mitochondria] + acetyl-CoA [mitochondria] + AMP [mitochondria] + H+ [mitochondria] + H2O2 [mitochondria] + PPi [mitochondria]
   Genes: DECR2

268. (No2)
   1.5288e-07 prot_Q99714 [extracellular] + pmet_HMR_6433 [mitochondria] => 9-carboxy-alpha-tocotrienol [mitochondria] + acetyl-CoA [mitochondria] + AMP [mitochondria] + 2 H+ [mitochondria] + H2O2 [mitochondria] + NADH [mitochondria] + PPi [mitochondria]
   Genes: HSD17B10

269. (No3)
   2.3837e-06 prot_P40939 [extracellular] + pmet_HMR_6433 [mitochondria] => 9-carboxy-alpha-tocotrienol [mitochondria] + acetyl-CoA [mitochondria] + AMP [mitochondria] + 2 H+ [mitochondria] + H2O2 [mitochondria] + NADH [mitochondria] + PPi [mitochondria]
   Genes: HADHA

270. (No4)
   12.8601 prot_O15254 [extracellular] + pmet_HMR_6433 [mitochondria] => 9-carboxy-alpha-tocotrienol [mitochondria] + acetyl-CoA [mitochondria] + AMP [mitochondria] + 2 H+ [mitochondria] + H2O2 [mitochondria] + NADH [mitochondria] + PPi [mitochondria]
   Genes: ACOX3

271. (No5)
   8.4175e-07 prot_O00154 [extracellular] + pmet_HMR_6433 [mitochondria] => 9-carboxy-alpha-tocotrienol [mitochondria] + acetyl-CoA [mitochondria] + AMP [mitochondria] + 2 H+ [mitochondria] + H2O2 [mitochondria] + NADH [mitochondria] + PPi [mitochondria]
   Genes: ACOT7

272. (No6)
   1.5964e-07 prot_O14734 [extracellular] + pmet_HMR_6433 [mitochondria] => 9-carboxy-alpha-tocotrienol [mitochondria] + acetyl-CoA [mitochondria] + AMP [mitochondria] + 2 H+ [mitochondria] + H2O2 [mitochondria] + NADH [mitochondria] + PPi [mitochondria]
   Genes: ACOT8

273. (No7)
   6.4094e-05 prot_Q16698 [extracellular] + pmet_HMR_6433 [mitochondria] => 9-carboxy-alpha-tocotrienol [mitochondria] + acetyl-CoA [mitochondria] + AMP [mitochondria] + 2 H+ [mitochondria] + H2O2 [mitochondria] + NADH [mitochondria] + PPi [mitochondria]
   Genes: DECR1

274. (No8)
   8.4175e-07 prot_P49753 [extracellular] + pmet_HMR_6433 [mitochondria] => 9-carboxy-alpha-tocotrienol [mitochondria] + acetyl-CoA [mitochondria] + AMP [mitochondria] + 2 H+ [mitochondria] + H2O2 [mitochondria] + NADH [mitochondria] + PPi [mitochondria]
   Genes: ACOT2

275. (No9)
   4.9017e-08 prot_P30084 [extracellular] + pmet_HMR_6433 [mitochondria] => 9-carboxy-alpha-tocotrienol [mitochondria] + acetyl-CoA [mitochondria] + AMP [mitochondria] + 2 H+ [mitochondria] + H2O2 [mitochondria] + NADH [mitochondria] + PPi [mitochondria]
   Genes: ECHS1

276. (No10)
   4.6296e-05 prot_Q6PCB7 [extracellular] + pmet_HMR_6433 [mitochondria] => 9-carboxy-alpha-tocotrienol [mitochondria] + acetyl-CoA [mitochondria] + AMP [mitochondria] + 2 H+ [mitochondria] + H2O2 [mitochondria] + NADH [mitochondria] + PPi [mitochondria]
   Genes: SLC27A1

277. (No11)
   1.4172e-06 prot_P51659 [extracellular] + pmet_HMR_6433 [mitochondria] => 9-carboxy-alpha-tocotrienol [mitochondria] + acetyl-CoA [mitochondria] + AMP [mitochondria] + 2 H+ [mitochondria] + H2O2 [mitochondria] + NADH [mitochondria] + PPi [mitochondria]
   Genes: HSD17B4

278. (No12)
   1.8769e-05 prot_P55084 [extracellular] + pmet_HMR_6433 [mitochondria] => 9-carboxy-alpha-tocotrienol [mitochondria] + acetyl-CoA [mitochondria] + AMP [mitochondria] + 2 H+ [mitochondria] + H2O2 [mitochondria] + NADH [mitochondria] + PPi [mitochondria]
   Genes: HADHB

279. (No13)
   1.5288e-07 prot_Q16836 [extracellular] + pmet_HMR_6433 [mitochondria] => 9-carboxy-alpha-tocotrienol [mitochondria] + acetyl-CoA [mitochondria] + AMP [mitochondria] + 2 H+ [mitochondria] + H2O2 [mitochondria] + NADH [mitochondria] + PPi [mitochondria]
   Genes: HADH

280. (No14)
   0.0095785 prot_O14975 [extracellular] + pmet_HMR_6433 [mitochondria] => 9-carboxy-alpha-tocotrienol [mitochondria] + acetyl-CoA [mitochondria] + AMP [mitochondria] + 2 H+ [mitochondria] + H2O2 [mitochondria] + NADH [mitochondria] + PPi [mitochondria]
   Genes: SLC27A2

281. (No15)
   4.6296e-05 prot_Q4L235 [extracellular] + pmet_HMR_6433 [mitochondria] => 9-carboxy-alpha-tocotrienol [mitochondria] + acetyl-CoA [mitochondria] + AMP [mitochondria] + 2 H+ [mitochondria] + H2O2 [mitochondria] + NADH [mitochondria] + PPi [mitochondria]
   Genes: AASDH

282. (No16)
   12.8601 prot_Q15067 [extracellular] + pmet_HMR_6433 [mitochondria] => 9-carboxy-alpha-tocotrienol [mitochondria] + acetyl-CoA [mitochondria] + AMP [mitochondria] + 2 H+ [mitochondria] + H2O2 [mitochondria] + NADH [mitochondria] + PPi [mitochondria]
   Genes: ACOX1

283. (No17)
   4.6296e-05 prot_Q96CM8 [extracellular] + pmet_HMR_6433 [mitochondria] => 9-carboxy-alpha-tocotrienol [mitochondria] + acetyl-CoA [mitochondria] + AMP [mitochondria] + 2 H+ [mitochondria] + H2O2 [mitochondria] + NADH [mitochondria] + PPi [mitochondria]
   Genes: ACSF2

284. (No18)
   4.6296e-05 prot_Q6P1M0 [extracellular] + pmet_HMR_6433 [mitochondria] => 9-carboxy-alpha-tocotrienol [mitochondria] + acetyl-CoA [mitochondria] + AMP [mitochondria] + 2 H+ [mitochondria] + H2O2 [mitochondria] + NADH [mitochondria] + PPi [mitochondria]
   Genes: SLC27A4

285. (No19)
   1.8769e-05 prot_P42765 [extracellular] + pmet_HMR_6433 [mitochondria] => 9-carboxy-alpha-tocotrienol [mitochondria] + acetyl-CoA [mitochondria] + AMP [mitochondria] + 2 H+ [mitochondria] + H2O2 [mitochondria] + NADH [mitochondria] + PPi [mitochondria]
   Genes: ACAA2

286. (No20)
   1.0175e-05 prot_P42126 [extracellular] + pmet_HMR_6433 [mitochondria] => 9-carboxy-alpha-tocotrienol [mitochondria] + acetyl-CoA [mitochondria] + AMP [mitochondria] + 2 H+ [mitochondria] + H2O2 [mitochondria] + NADH [mitochondria] + PPi [mitochondria]
   Genes: ECI1

287. (No21)
   4.6296e-05 prot_Q4G176 [extracellular] + pmet_HMR_6433 [mitochondria] => 9-carboxy-alpha-tocotrienol [mitochondria] + acetyl-CoA [mitochondria] + AMP [mitochondria] + 2 H+ [mitochondria] + H2O2 [mitochondria] + NADH [mitochondria] + PPi [mitochondria]
   Genes: ACSF3

288. (No22)
   8.4175e-07 prot_Q86TX2 [extracellular] + pmet_HMR_6433 [mitochondria] => 9-carboxy-alpha-tocotrienol [mitochondria] + acetyl-CoA [mitochondria] + AMP [mitochondria] + 2 H+ [mitochondria] + H2O2 [mitochondria] + NADH [mitochondria] + PPi [mitochondria]
   Genes: ACOT1

289. (No23)
   1.0175e-05 prot_O75521 [extracellular] + pmet_HMR_6433 [mitochondria] => 9-carboxy-alpha-tocotrienol [mitochondria] + acetyl-CoA [mitochondria] + AMP [mitochondria] + 2 H+ [mitochondria] + H2O2 [mitochondria] + NADH [mitochondria] + PPi [mitochondria]
   Genes: ECI2

290. (No24)
   4.5612e-06 prot_Q9UHK6 [extracellular] + pmet_HMR_6433 [mitochondria] => 9-carboxy-alpha-tocotrienol [mitochondria] + acetyl-CoA [mitochondria] + AMP [mitochondria] + 2 H+ [mitochondria] + H2O2 [mitochondria] + NADH [mitochondria] + PPi [mitochondria]
   Genes: AMACR

291. (No25)
   6.4094e-05 prot_Q9NUI1 [extracellular] + pmet_HMR_6433 [mitochondria] => 9-carboxy-alpha-tocotrienol [mitochondria] + acetyl-CoA [mitochondria] + AMP [mitochondria] + 2 H+ [mitochondria] + H2O2 [mitochondria] + NADH [mitochondria] + PPi [mitochondria]
   Genes: DECR2

292. (No2)
   1.5288e-07 prot_Q99714 [extracellular] + pmet_HMR_6432 [mitochondria] => 11-carboxy-alpha-tocotrienol [mitochondria] + AMP [mitochondria] + 2 H+ [mitochondria] + NADH [mitochondria] + PPi [mitochondria] + propanoyl-CoA [mitochondria]
   Genes: HSD17B10

293. (No3)
   2.3837e-06 prot_P40939 [extracellular] + pmet_HMR_6432 [mitochondria] => 11-carboxy-alpha-tocotrienol [mitochondria] + AMP [mitochondria] + 2 H+ [mitochondria] + NADH [mitochondria] + PPi [mitochondria] + propanoyl-CoA [mitochondria]
   Genes: HADHA

294. (No4)
   12.8601 prot_O15254 [extracellular] + pmet_HMR_6432 [mitochondria] => 11-carboxy-alpha-tocotrienol [mitochondria] + AMP [mitochondria] + 2 H+ [mitochondria] + NADH [mitochondria] + PPi [mitochondria] + propanoyl-CoA [mitochondria]
   Genes: ACOX3

295. (No5)
   8.4175e-07 prot_O00154 [extracellular] + pmet_HMR_6432 [mitochondria] => 11-carboxy-alpha-tocotrienol [mitochondria] + AMP [mitochondria] + 2 H+ [mitochondria] + NADH [mitochondria] + PPi [mitochondria] + propanoyl-CoA [mitochondria]
   Genes: ACOT7

296. (No6)
   1.5964e-07 prot_O14734 [extracellular] + pmet_HMR_6432 [mitochondria] => 11-carboxy-alpha-tocotrienol [mitochondria] + AMP [mitochondria] + 2 H+ [mitochondria] + NADH [mitochondria] + PPi [mitochondria] + propanoyl-CoA [mitochondria]
   Genes: ACOT8

297. (No7)
   8.4175e-07 prot_P49753 [extracellular] + pmet_HMR_6432 [mitochondria] => 11-carboxy-alpha-tocotrienol [mitochondria] + AMP [mitochondria] + 2 H+ [mitochondria] + NADH [mitochondria] + PPi [mitochondria] + propanoyl-CoA [mitochondria]
   Genes: ACOT2

298. (No8)
   4.9017e-08 prot_P30084 [extracellular] + pmet_HMR_6432 [mitochondria] => 11-carboxy-alpha-tocotrienol [mitochondria] + AMP [mitochondria] + 2 H+ [mitochondria] + NADH [mitochondria] + PPi [mitochondria] + propanoyl-CoA [mitochondria]
   Genes: ECHS1

299. (No9)
   4.6296e-05 prot_Q6PCB7 [extracellular] + pmet_HMR_6432 [mitochondria] => 11-carboxy-alpha-tocotrienol [mitochondria] + AMP [mitochondria] + 2 H+ [mitochondria] + NADH [mitochondria] + PPi [mitochondria] + propanoyl-CoA [mitochondria]
   Genes: SLC27A1

300. (No10)
   1.4172e-06 prot_P51659 [extracellular] + pmet_HMR_6432 [mitochondria] => 11-carboxy-alpha-tocotrienol [mitochondria] + AMP [mitochondria] + 2 H+ [mitochondria] + NADH [mitochondria] + PPi [mitochondria] + propanoyl-CoA [mitochondria]
   Genes: HSD17B4

301. (No11)
   1.8769e-05 prot_P55084 [extracellular] + pmet_HMR_6432 [mitochondria] => 11-carboxy-alpha-tocotrienol [mitochondria] + AMP [mitochondria] + 2 H+ [mitochondria] + NADH [mitochondria] + PPi [mitochondria] + propanoyl-CoA [mitochondria]
   Genes: HADHB

302. (No12)
   1.5288e-07 prot_Q16836 [extracellular] + pmet_HMR_6432 [mitochondria] => 11-carboxy-alpha-tocotrienol [mitochondria] + AMP [mitochondria] + 2 H+ [mitochondria] + NADH [mitochondria] + PPi [mitochondria] + propanoyl-CoA [mitochondria]
   Genes: HADH

303. (No13)
   0.0095785 prot_O14975 [extracellular] + pmet_HMR_6432 [mitochondria] => 11-carboxy-alpha-tocotrienol [mitochondria] + AMP [mitochondria] + 2 H+ [mitochondria] + NADH [mitochondria] + PPi [mitochondria] + propanoyl-CoA [mitochondria]
   Genes: SLC27A2

304. (No14)
   4.6296e-05 prot_Q4L235 [extracellular] + pmet_HMR_6432 [mitochondria] => 11-carboxy-alpha-tocotrienol [mitochondria] + AMP [mitochondria] + 2 H+ [mitochondria] + NADH [mitochondria] + PPi [mitochondria] + propanoyl-CoA [mitochondria]
   Genes: AASDH

305. (No15)
   12.8601 prot_Q15067 [extracellular] + pmet_HMR_6432 [mitochondria] => 11-carboxy-alpha-tocotrienol [mitochondria] + AMP [mitochondria] + 2 H+ [mitochondria] + NADH [mitochondria] + PPi [mitochondria] + propanoyl-CoA [mitochondria]
   Genes: ACOX1

306. (No16)
   4.6296e-05 prot_Q96CM8 [extracellular] + pmet_HMR_6432 [mitochondria] => 11-carboxy-alpha-tocotrienol [mitochondria] + AMP [mitochondria] + 2 H+ [mitochondria] + NADH [mitochondria] + PPi [mitochondria] + propanoyl-CoA [mitochondria]
   Genes: ACSF2

307. (No17)
   4.6296e-05 prot_Q6P1M0 [extracellular] + pmet_HMR_6432 [mitochondria] => 11-carboxy-alpha-tocotrienol [mitochondria] + AMP [mitochondria] + 2 H+ [mitochondria] + NADH [mitochondria] + PPi [mitochondria] + propanoyl-CoA [mitochondria]
   Genes: SLC27A4

308. (No18)
   1.8769e-05 prot_P42765 [extracellular] + pmet_HMR_6432 [mitochondria] => 11-carboxy-alpha-tocotrienol [mitochondria] + AMP [mitochondria] + 2 H+ [mitochondria] + NADH [mitochondria] + PPi [mitochondria] + propanoyl-CoA [mitochondria]
   Genes: ACAA2

309. (No19)
   4.6296e-05 prot_Q4G176 [extracellular] + pmet_HMR_6432 [mitochondria] => 11-carboxy-alpha-tocotrienol [mitochondria] + AMP [mitochondria] + 2 H+ [mitochondria] + NADH [mitochondria] + PPi [mitochondria] + propanoyl-CoA [mitochondria]
   Genes: ACSF3

310. (No20)
   8.4175e-07 prot_Q86TX2 [extracellular] + pmet_HMR_6432 [mitochondria] => 11-carboxy-alpha-tocotrienol [mitochondria] + AMP [mitochondria] + 2 H+ [mitochondria] + NADH [mitochondria] + PPi [mitochondria] + propanoyl-CoA [mitochondria]
   Genes: ACOT1

311. (No21)
   4.5612e-06 prot_Q9UHK6 [extracellular] + pmet_HMR_6432 [mitochondria] => 11-carboxy-alpha-tocotrienol [mitochondria] + AMP [mitochondria] + 2 H+ [mitochondria] + NADH [mitochondria] + PPi [mitochondria] + propanoyl-CoA [mitochondria]
   Genes: AMACR

312. (No1)
   gamma-tocotrienol [cytosol] + H+ [cytosol] + NADPH [cytosol] + O2 [cytosol] + 0.0006065 prot_Q9HBI6 [extracellular] => 13-hydroxy-gamma-tocotrienol [cytosol] + H2O [cytosol] + NADP+ [cytosol]
   Genes: CYP4F11

313. (No1)
   13-hydroxy-gamma-tocotrienol [cytosol] + H+ [cytosol] + 2 NADPH [cytosol] + 2 O2 [cytosol] + 0.0006065 prot_Q9HBI6 [extracellular] => 13-carboxy-gamma-tocotrienol [cytosol] + 3 H2O [cytosol] + 2 NADP+ [cytosol]
   Genes: CYP4F11

314. (No1)
   gamma-tocotrienol [endoplasmic reticulum] + H+ [endoplasmic reticulum] + NADPH [endoplasmic reticulum] + O2 [endoplasmic reticulum] + 0.0006065 prot_Q9HBI6 [extracellular] => 13-hydroxy-gamma-tocotrienol [endoplasmic reticulum] + H2O [endoplasmic reticulum] + NADP+ [endoplasmic reticulum]
   Genes: CYP4F11

315. (No1)
   13-hydroxy-gamma-tocotrienol [endoplasmic reticulum] + H+ [endoplasmic reticulum] + 2 NADPH [endoplasmic reticulum] + 2 O2 [endoplasmic reticulum] + 0.0006065 prot_Q9HBI6 [extracellular] => 13-carboxy-gamma-tocotrienol [endoplasmic reticulum] + 3 H2O [endoplasmic reticulum] + 2 NADP+ [endoplasmic reticulum]
   Genes: CYP4F11

316. (No1)
   gamma-tocopherol [cytosol] + H+ [cytosol] + NADPH [cytosol] + O2 [cytosol] + 0.0006065 prot_Q9HBI6 [extracellular] => 13-hydroxy-gamma-tocopherol [cytosol] + H2O [cytosol] + NADP+ [cytosol]
   Genes: CYP4F11

317. (No1)
   13-hydroxy-gamma-tocopherol [cytosol] + H+ [cytosol] + 2 NADPH [cytosol] + 2 O2 [cytosol] + 0.0006065 prot_Q9HBI6 [extracellular] => 13-carboxy-gamma-tocopherol [cytosol] + 3 H2O [cytosol] + 2 NADP+ [cytosol]
   Genes: CYP4F11

318. (No1)
   gamma-tocopherol [endoplasmic reticulum] + H+ [endoplasmic reticulum] + NADPH [endoplasmic reticulum] + O2 [endoplasmic reticulum] + 0.0006065 prot_Q9HBI6 [extracellular] => 13-hydroxy-gamma-tocopherol [endoplasmic reticulum] + H2O [endoplasmic reticulum] + NADP+ [endoplasmic reticulum]
   Genes: CYP4F11

319. (No1)
   13-hydroxy-gamma-tocopherol [endoplasmic reticulum] + H+ [endoplasmic reticulum] + 2 NADPH [endoplasmic reticulum] + 2 O2 [endoplasmic reticulum] + 0.0006065 prot_Q9HBI6 [extracellular] => 13-carboxy-gamma-tocopherol [endoplasmic reticulum] + 3 H2O [endoplasmic reticulum] + 2 NADP+ [endoplasmic reticulum]
   Genes: CYP4F11

320. (No1)
   alpha-tocopherol [cytosol] + H+ [cytosol] + NADPH [cytosol] + O2 [cytosol] + 0.0006065 prot_Q9HBI6 [extracellular] => 13-hydroxy-alpha-tocopherol [cytosol] + H2O [cytosol] + NADP+ [cytosol]
   Genes: CYP4F11

321. (No1)
   13-hydroxy-alpha-tocopherol [cytosol] + H+ [cytosol] + 2 NADPH [cytosol] + 2 O2 [cytosol] + 0.0006065 prot_Q9HBI6 [extracellular] => 13-carboxy-alpha-tocopherol [cytosol] + 3 H2O [cytosol] + 2 NADP+ [cytosol]
   Genes: CYP4F11

322. (No1)
   alpha-tocopherol [endoplasmic reticulum] + H+ [endoplasmic reticulum] + NADPH [endoplasmic reticulum] + O2 [endoplasmic reticulum] + 0.0006065 prot_Q9HBI6 [extracellular] => 13-hydroxy-alpha-tocopherol [endoplasmic reticulum] + H2O [endoplasmic reticulum] + NADP+ [endoplasmic reticulum]
   Genes: CYP4F11

323. (No1)
   13-hydroxy-alpha-tocopherol [endoplasmic reticulum] + H+ [endoplasmic reticulum] + 2 NADPH [endoplasmic reticulum] + 2 O2 [endoplasmic reticulum] + 0.0006065 prot_Q9HBI6 [extracellular] => 13-carboxy-alpha-tocopherol [endoplasmic reticulum] + 3 H2O [endoplasmic reticulum] + 2 NADP+ [endoplasmic reticulum]
   Genes: CYP4F11

324. (No1)
   gamma-carboxyethyl-hydroxychroman [cytosol] + UDP-glucuronate [cytosol] + 1.9399e-07 prot_P16662 [extracellular] => gamma-CEHC-glucuronide [cytosol] + UDP [cytosol]
   Genes: UGT2B7

325. (No1)
   gamma-CEHC-glucuronide [cytosol] + H2O [cytosol] + 1.0064e-06 prot_P08236 [extracellular] => gamma-carboxyethyl-hydroxychroman [cytosol] + glucuronate [cytosol] + H+ [cytosol]
   Genes: GUSB

326. (reversible) (No1)
   gamma-carboxyethyl-hydroxychroman [cytosol] + glucuronate [cytosol] + H+ [cytosol] + 1.0064e-06 prot_P08236 [extracellular] => gamma-CEHC-glucuronide [cytosol] + H2O [cytosol]
   Genes: GUSB

327. (No1)
   3-carboxy-alpha-chromanol [cytosol] + UDP-glucuronate [cytosol] + 1.9399e-07 prot_P16662 [extracellular] => alpha-CEHC-glucuronide [cytosol] + UDP [cytosol]
   Genes: UGT2B7

328. (No1)
   alpha-CEHC-glucuronide [cytosol] + H2O [cytosol] + 1.0064e-06 prot_P08236 [extracellular] => 3-carboxy-alpha-chromanol [cytosol] + glucuronate [cytosol] + H+ [cytosol]
   Genes: GUSB